One subsystem of P. pastoris model iMT1026 v3 (ymorningrock/ferulic-acid-tolerance), a genome-scale metabolic model of Komagataella phaffii GS115: 6 reactions and 3 genes.

- Octanoyl-ACP + Apoprotein -> H+ + acyl carrier protein + Enzyme N6-(octanoyl)lysine in the mitochondria. octanoyl-[acp]:protein N6-octanoyltransferase (EC 2.3.1.181), encoded by PAS_chr1-1_0243. Closed in the default model.
- 2 S-Adenosyl-L-methionine + Enzyme N6-(octanoyl)lysine + 2 Sulfur -> Lipoamide + 2 L-Methionine + 2 5'-Deoxyadenosine in the mitochondria. protein N6-(octanoyl)lysine:sulfur sulfurtransferase (EC 2.8.1.8), encoded by PAS_chr1-4_0425. Closed in the default model.
- 2 S-Adenosyl-L-methionine + Octanoyl-ACP + 2 Sulfur -> 2 L-Methionine + 2 5'-Deoxyadenosine + Lipoyl-[acp] in the mitochondria. octanoyl-[acp]:sulfur sulfurtransferase (EC 2.8.1.8), encoded by PAS_chr1-4_0425. Closed in the default model.
- Apoprotein + Lipoyl-[acp] -> acyl carrier protein + Lipoamide in the mitochondria. lipoyl-[acp]:protein N6-lipoyltransferase (EC 2.3.1.181), encoded by PAS_chr1-1_0243. Closed in the default model.
- H+ + ATP + Lipoate -> Diphosphate + Lipoyl-AMP in the cytosol. ATP:lipoate adenylyltransferase (EC 2.7.7.63), encoded by PAS_chr4_0691. Closed in the default model.
- Lipoyl-AMP + Apoprotein -> 2 H+ + AMP + Protein N6-(lipoyl)lysine in the cytosol. lipoate protein ligase (EC 2.7.7.63), encoded by PAS_chr4_0691. Closed in the default model.

Subsystem: Lipoic acid metabolism